Biosynthesis of secondary metabolites - Bacteroides eggerthii (part 2 of 2)
KEGG pathway beg01110
Organism: Bacteroides eggerthii (Prokaryotes > Bacteria > Bacteroidota > Bacteroides)
Genes are placed on KEGG's reference pathway by orthology. The organism may not use every step.

Further reactions
2-Hydroxyethylphosphonate <=> Cytidine 5'-{[hydroxy(2-hydroxyethyl)phosphonoyl]phosphate}. 2-Hydroxyethylphosphonate + CTP <=> Cytidine 5'-{[hydroxy(2-hydroxyethyl)phosphonoyl]phosphate} + Diphosphate (R12498, EC 2.7.7.104). Catalysed by phosphoenolpyruvate phosphomutase / 2-hydroxyethylphosphonate cytidylyltransferase: INE88_02862.
ADP-glucose <=> Amylose. ADP-glucose + Amylose <=> ADP + Amylose (R02421, EC 2.4.1.21). Catalysed by starch synthase: INE88_02892.
Amylose <=> Starch (R02110, EC 2.4.1.18). Catalysed by 1,4-alpha-glucan branching enzyme: glgB (INE88_03695).
L-Arogenate <=> L-Phenylalanine. L-Arogenate <=> L-Phenylalanine + H2O + CO2 (R00691, EC 4.2.1.51). Catalysed by prephenate dehydratase: pheA.
trans,trans-Farnesyl diphosphate <=> di-trans,poly-cis-Undecaprenyl diphosphate. trans,trans-Farnesyl diphosphate + 8 Isopentenyl diphosphate <=> di-trans,poly-cis-Undecaprenyl diphosphate + 8 Diphosphate (R06447, EC 2.5.1.31). Catalysed by undecaprenyl diphosphate synthase: ispU (INE88_01483).
trans,trans-Farnesyl diphosphate <=> all-trans-Octaprenyl diphosphate. trans,trans-Farnesyl diphosphate + 5 Isopentenyl diphosphate <=> all-trans-Octaprenyl diphosphate + 5 Diphosphate (R09248, EC 2.5.1.90). Catalysed by octaprenyl-diphosphate synthase: sdsA (INE88_01742).
Acyl-carrier protein + Malonyl-CoA <=> Malonyl-[acyl-carrier protein]. Malonyl-CoA + Acyl-carrier protein <=> CoA + Malonyl-[acyl-carrier protein] (R01626, EC 2.3.1.39). Catalysed by [acyl-carrier-protein] S-malonyltransferase: fabD (INE88_03714).
Acetyl-CoA <=> Malonyl-CoA. ATP + Acetyl-CoA + HCO3- <=> ADP + Orthophosphate + Malonyl-CoA (R00742, EC 6.4.1.2). Catalysed by acetyl-CoA carboxylase, biotin carboxylase subunit: INE88_00270.
Acetate <=> Acetyl-CoA. ATP + Acetate + CoA <=> AMP + Diphosphate + Acetyl-CoA (R00235, EC 6.2.1.1). Catalysed by acetyl-CoA synthetase: acsA (INE88_01398).
cis-beta-D-Glucosyl-2-hydroxycinnamate <=> cis-2-Hydroxycinnamate. cis-beta-D-Glucosyl-2-hydroxycinnamate + H2O <=> cis-2-Hydroxycinnamate + D-Glucose (R04998, EC 3.2.1.21). Catalysed by beta-glucosidase: INE88_00662, xyl3A_1 (INE88_01345), xyl3A_2 (INE88_01435), INE88_01448, INE88_01465, INE88_01576, xyl3A_3 (INE88_02115), INE88_03316, INE88_03317, xyl3A_4 (INE88_03320).
Malonyl-CoA <=> Dodecanoyl-[acyl-carrier protein]. Malonyl-CoA + Acetyl-CoA <=> Dodecanoyl-[acyl-carrier protein] (R11671). Catalysed by 3-oxoacyl-[acyl-carrier protein] reductase: INE88_01836, fabG (INE88_02176); enoyl-[acyl-carrier protein] reductase I: fabI (INE88_02604); [acyl-carrier-protein] S-malonyltransferase: fabD.
L-Aspartate <=> Oxaloacetate. L-Aspartate + 2-Oxoglutarate <=> Oxaloacetate + L-Glutamate (R00355, EC 2.6.1.1). Catalysed by aspartate aminotransferase: INE88_01315, aspC.
Oxaloacetate <=> Phosphoenolpyruvate. ATP + Oxaloacetate <=> ADP + Phosphoenolpyruvate + CO2 (R00341, EC 4.1.1.49). Catalysed by phosphoenolpyruvate carboxykinase (ATP): pckA (INE88_01945).
Pyruvate <=> Phosphoenolpyruvate. ATP + Pyruvate <=> ADP + Phosphoenolpyruvate (R00200, EC 2.7.1.40). Catalysed by pyruvate kinase: pyk (INE88_01932).
Pyruvate <=> Acetyl-CoA. Pyruvate + CoA + NAD+ <=> Acetyl-CoA + CO2 + NADH + H+ (R00209, EC 1.2.1.104). Catalysed by dihydrolipoyl dehydrogenase: pdhD, lpd.
Pyruvate <=> Acetyl-CoA. 2 Reduced ferredoxin + Acetyl-CoA + CO2 + 2 H+ <=> 2 Oxidized ferredoxin + Pyruvate + CoA (R01196, EC 1.2.7.1, 1.2.7.11). Catalysed by 2-oxoglutarate/2-oxoacid ferredoxin oxidoreductase subunit alpha: korA_1 (INE88_01951), korA_2 (INE88_03173); 2-oxoglutarate/2-oxoacid ferredoxin oxidoreductase subunit beta: korB_1 (INE88_01950), korB_2 (INE88_03171); pyruvate-ferredoxin/flavodoxin oxidoreductase: INE88_00698.
L-Tyrosine <=> 3-(4-Hydroxyphenyl)pyruvate. L-Tyrosine + 2-Oxoglutarate <=> 3-(4-Hydroxyphenyl)pyruvate + L-Glutamate (R00734, EC 2.6.1.1, 2.6.1.9). Catalysed by aspartate aminotransferase: INE88_01315, aspC; histidinol-phosphate aminotransferase: hisC.
Dimethylallyl diphosphate <=> tRNA containing 6-isopentenyladenosine. Dimethylallyl diphosphate + tRNA adenine <=> Diphosphate + tRNA containing 6-isopentenyladenosine (R01122, EC 2.5.1.75). Catalysed by tRNA dimethylallyltransferase: miaA_1 (INE88_02745), miaA_2 (INE88_02906).
Dimethylallyl diphosphate <=> 1-Hydroxy-2-methyl-2-butenyl 4-diphosphate. Dimethylallyl diphosphate + 2 Oxidized ferredoxin + H2O <=> 1-Hydroxy-2-methyl-2-butenyl 4-diphosphate + 2 Reduced ferredoxin + 2 H+ (R08210, EC 1.17.7.4). Catalysed by 4-hydroxy-3-methylbut-2-en-1-yl diphosphate reductase: ispH.
2-Oxoglutarate <=> Succinyl-CoA. 2 Reduced ferredoxin + Succinyl-CoA + CO2 + 2 H+ <=> 2 Oxidized ferredoxin + 2-Oxoglutarate + CoA (R01197, EC 1.2.7.11, 1.2.7.3). Catalysed by 2-oxoglutarate/2-oxoacid ferredoxin oxidoreductase subunit alpha: korA_1, korA_2; 2-oxoglutarate/2-oxoacid ferredoxin oxidoreductase subunit beta: korB_1, korB_2; 2-oxoglutarate ferredoxin oxidoreductase subunit delta: rsxB (INE88_03174); 2-oxoglutarate ferredoxin oxidoreductase subunit gamma: porC (INE88_03170).
2-Oxoglutarate <=> Succinyl-CoA. 2-Oxoglutarate + CoA + NAD+ <=> Succinyl-CoA + CO2 + NADH + H+ (R08549, EC 1.2.1.105). Catalysed by dihydrolipoyl dehydrogenase: pdhD, lpd; 2-oxoglutarate dehydrogenase E2 component (dihydrolipoamide succinyltransferase): pdhC (INE88_02207).
L-Glutamate <=> 2-Oxoglutarate. 2 L-Glutamate + NADP+ <=> L-Glutamine + 2-Oxoglutarate + NADPH + H+ (R00114, EC 1.4.1.13). Catalysed by glutamate synthase (NADPH) large chain: gltB (INE88_04080); glutamate synthase (NADPH) small chain: INE88_02895, gltD (INE88_04081).
L-Glutamate <=> L-Glutamyl 5-phosphate. ATP + L-Glutamate <=> ADP + L-Glutamyl 5-phosphate (R00239, EC 2.7.2.11). Catalysed by glutamate 5-kinase: proB (INE88_01489).
N-Acetyl-L-glutamate <=> N-Acetyl-L-glutamate 5-phosphate. ATP + N-Acetyl-L-glutamate <=> ADP + N-Acetyl-L-glutamate 5-phosphate (R02649, EC 2.7.2.8). Catalysed by acetylglutamate kinase: argB (INE88_01656).
3-Phospho-D-glycerate <=> 3-Phospho-D-glyceroyl phosphate. ATP + 3-Phospho-D-glycerate <=> ADP + 3-Phospho-D-glyceroyl phosphate (R01512, EC 2.7.2.3). Catalysed by phosphoglycerate kinase: pgk (INE88_00637).
3-Phospho-D-glycerate <=> 3-Phosphonooxypyruvate. 3-Phospho-D-glycerate + NAD+ <=> 3-Phosphonooxypyruvate + NADH + H+ (R01513, EC 1.1.1.95). Catalysed by D-3-phosphoglycerate dehydrogenase / 2-oxoglutarate reductase: INE88_03462.
L-Serine <=> Pyruvate. L-Serine <=> Pyruvate + Ammonia (R00220, EC 4.3.1.17). Catalysed by L-serine dehydratase: tdcG (INE88_03081).
L-Serine <=> O-Phospho-L-serine. O-Phospho-L-serine + H2O <=> L-Serine + Orthophosphate (R00582, EC 3.1.3.3). Catalysed by phosphoserine phosphatase: serB (INE88_03751).
O-Phospho-L-serine <=> 3-Phosphonooxypyruvate. O-Phospho-L-serine + 2-Oxoglutarate <=> 3-Phosphonooxypyruvate + L-Glutamate (R04173, EC 2.6.1.52). Catalysed by phosphoserine aminotransferase: serC (INE88_03461).
L-Cystathionine <=> L-Homocysteine. L-Cystathionine + H2O <=> L-Homocysteine + Ammonia + Pyruvate (R01286, EC 4.4.1.13). Catalysed by cysteine-S-conjugate beta-lyase: patB (INE88_02733).
L-Homocysteine <=> L-Methionine. 5-Methyltetrahydrofolate + L-Homocysteine <=> Tetrahydrofolate + L-Methionine (R00946, EC 2.1.1.13). Catalysed by 5-methyltetrahydrofolate--homocysteine methyltransferase: metH_2 (INE88_00565).
2-(2'-Methylthio)ethylmalic acid <=> 3-(2'-Methylthio)ethylmalic acid (R08620, EC 4.2.1.170). Catalysed by 3-isopropylmalate/(R)-2-methylmalate dehydratase large subunit: leuC.
2-Oxo-5-methylthiopentanoic acid <=> Homomethionine. 2-Oxo-5-methylthiopentanoic acid + L-Amino acid <=> Homomethionine + 2-Oxo acid (R08622, EC 2.6.1.-). Catalysed by branched-chain amino acid aminotransferase: ilvE.
D-Glycerate <=> 2-Phospho-D-glycerate. D-Glycerate + ATP <=> 2-Phospho-D-glycerate + ADP (R08572, EC 2.7.1.165). Catalysed by glycerate 2-kinase: glxK (INE88_03478).
2-Phospho-D-glycerate <=> Phosphoenolpyruvate. 2-Phospho-D-glycerate <=> Phosphoenolpyruvate + H2O (R00658, EC 4.2.1.11). Catalysed by enolase 1/2/3: eno (INE88_03128).
2-Phospho-D-glycerate <=> 3-Phospho-D-glycerate (R01518, EC 5.4.2.11, 5.4.2.12). Catalysed by 2,3-bisphosphoglycerate-dependent phosphoglycerate mutase: gpmA (INE88_01034); 2,3-bisphosphoglycerate-independent phosphoglycerate mutase: gpmI (INE88_01627); 2,3-bisphosphoglycerate-independent phosphoglycerate mutase: INE88_02214.
Ammonia <=> L-Glutamine. L-Glutamine + H2O <=> L-Glutamate + Ammonia (R00256, EC 3.5.1.2, 6.3.5.5). Catalysed by glutaminase: glsA1 (INE88_03286); carbamoyl-phosphate synthase large subunit: carB_1, carB_2; carbamoyl-phosphate synthase small subunit: carA.
L-Proline <=> (S)-1-Pyrroline-5-carboxylate. L-Proline + NAD+ <=> (S)-1-Pyrroline-5-carboxylate + NADH + H+ (R01248, EC 1.5.1.2). Catalysed by pyrroline-5-carboxylate reductase: proC (INE88_01396).
L-Proline <=> (S)-1-Pyrroline-5-carboxylate. L-Proline + NADP+ <=> (S)-1-Pyrroline-5-carboxylate + NADPH + H+ (R01251, EC 1.5.1.2). Catalysed by pyrroline-5-carboxylate reductase: proC.
CDP-diacylglycerol <=> Phosphatidylserine. CDP-diacylglycerol + L-Serine <=> CMP + Phosphatidylserine (R01800, EC 2.7.8.8). Catalysed by CDP-diacylglycerol---serine O-phosphatidyltransferase: INE88_02328.
Phosphatidylserine <=> Phosphatidylethanolamine. Phosphatidylserine <=> Phosphatidylethanolamine + CO2 (R02055, EC 4.1.1.65). Catalysed by phosphatidylserine decarboxylase: INE88_02329.
Phosphatidate <=> CDP-diacylglycerol. CTP + Phosphatidate <=> Diphosphate + CDP-diacylglycerol (R01799, EC 2.7.7.41). Catalysed by phosphatidate cytidylyltransferase: INE88_02546.
Phosphatidate <=> 1-Acyl-sn-glycerol 3-phosphate. Phosphatidate + CoA <=> 1-Acyl-sn-glycerol 3-phosphate + Acyl-CoA (R02241, EC 2.3.1.51). Catalysed by 1-acyl-sn-glycerol-3-phosphate acyltransferase: INE88_00509.
1,2-Diacyl-sn-glycerol <=> Phosphatidate. ATP + 1,2-Diacyl-sn-glycerol <=> ADP + Phosphatidate (R02240, EC 2.7.1.107). Catalysed by diacylglycerol kinase (ATP): dgkA (INE88_03972).
L-Glutamate 5-semialdehyde <=> L-Glutamyl 5-phosphate. L-Glutamate 5-semialdehyde + Orthophosphate + NADP+ <=> L-Glutamyl 5-phosphate + NADPH + H+ (R03313, EC 1.2.1.41). Catalysed by glutamate-5-semialdehyde dehydrogenase: proA (INE88_01490).
N-Acetyl-L-glutamate 5-semialdehyde <=> N-Acetyl-L-glutamate 5-phosphate. N-Acetyl-L-glutamate 5-semialdehyde + Orthophosphate + NADP+ <=> N-Acetyl-L-glutamate 5-phosphate + NADPH + H+ (R03443, EC 1.2.1.38). Catalysed by N-acetyl-gamma-glutamyl-phosphate reductase: argC (INE88_01393).
sn-Glycerol 3-phosphate <=> Glycerone phosphate. sn-Glycerol 3-phosphate + NAD+ <=> Glycerone phosphate + NADH + H+ (R00842, EC 1.1.1.94). Catalysed by glycerol-3-phosphate dehydrogenase (NAD(P)+): gpsA (INE88_01091).
sn-Glycerol 3-phosphate <=> Glycerone phosphate. sn-Glycerol 3-phosphate + NADP+ <=> Glycerone phosphate + NADPH + H+ (R00844, EC 1.1.1.94). Catalysed by glycerol-3-phosphate dehydrogenase (NAD(P)+): gpsA.
sn-Glycerol 3-phosphate <=> Glycerone phosphate. sn-Glycerol 3-phosphate + FAD <=> Glycerone phosphate + FADH2 (R00848, EC 1.1.5.3). Catalysed by glycerol-3-phosphate dehydrogenase: glpA (INE88_01499); glycerol-3-phosphate dehydrogenase subunit B: glpB (INE88_01498); glycerol-3-phosphate dehydrogenase subunit C: glpC (INE88_01497).
D-Ribulose 5-phosphate <=> D-Xylulose 5-phosphate (R01529, EC 5.1.3.1). Catalysed by ribulose-phosphate 3-epimerase: rpe (INE88_01178).
2-Polyprenyl-6-methoxy-1,4-benzoquinone <=> 2-Polyprenyl-3-methyl-6-methoxy-1,4-benzoquinone. 2-Polyprenyl-6-methoxy-1,4-benzoquinone + S-Adenosyl-L-methionine <=> 2-Polyprenyl-3-methyl-6-methoxy-1,4-benzoquinone + S-Adenosyl-L-homocysteine (R08774). Catalysed by demethylmenaquinone methyltransferase / 2-methoxy-6-polyprenyl-1,4-benzoquinol methylase: menG.
D-Fructose 6-phosphate <=> D-Fructose 1,6-bisphosphate. ATP + D-Fructose 6-phosphate <=> ADP + D-Fructose 1,6-bisphosphate (R00756, EC 2.7.1.11). Catalysed by 6-phosphofructokinase 1: pfkA_1 (INE88_00970), pfkA_2 (INE88_01037); ATP-dependent phosphofructokinase / diphosphate-dependent phosphofructokinase: pfp_2 (INE88_01687).
D-Fructose 1,6-bisphosphate <=> Glycerone phosphate + D-Glyceraldehyde 3-phosphate (R01068, EC 4.1.2.13). Catalysed by fructose-bisphosphate aldolase, class II: fda (INE88_03139); fructose-bisphosphate aldolase, class I: fbaB (INE88_01033).
D-Glyceraldehyde 3-phosphate <=> Glycerone phosphate (R01015, EC 5.3.1.1). Catalysed by triosephosphate isomerase (TIM): tpiA (INE88_01195).
D-Glyceraldehyde 3-phosphate <=> 3-Phospho-D-glyceroyl phosphate. D-Glyceraldehyde 3-phosphate + Orthophosphate + NAD+ <=> 3-Phospho-D-glyceroyl phosphate + NADH + H+ (R01061, EC 1.2.1.12). Catalysed by glyceraldehyde 3-phosphate dehydrogenase (phosphorylating): gapA (INE88_02854).
D-Glyceraldehyde 3-phosphate + D-Fructose 6-phosphate <=> D-Erythrose 4-phosphate + D-Xylulose 5-phosphate. D-Fructose 6-phosphate + D-Glyceraldehyde 3-phosphate <=> D-Erythrose 4-phosphate + D-Xylulose 5-phosphate (R01067, EC 2.2.1.1). Catalysed by transketolase: tkt (INE88_03177).
D-Glyceraldehyde 3-phosphate + Sedoheptulose 7-phosphate <=> D-Xylulose 5-phosphate + D-Ribose 5-phosphate. Sedoheptulose 7-phosphate + D-Glyceraldehyde 3-phosphate <=> D-Ribose 5-phosphate + D-Xylulose 5-phosphate (R01641, EC 2.2.1.1). Catalysed by transketolase: tkt.
D-Ribose 5-phosphate <=> 5-Phospho-alpha-D-ribose 1-diphosphate. ATP + D-Ribose 5-phosphate <=> AMP + 5-Phospho-alpha-D-ribose 1-diphosphate (R01049, EC 2.7.6.1). Catalysed by ribose-phosphate pyrophosphokinase: prs (INE88_03688).
D-Ribose 5-phosphate <=> D-Ribulose 5-phosphate (R01056, EC 5.3.1.6). Catalysed by ribose 5-phosphate isomerase B: rpiB (INE88_03176).
D-Fructose 6-phosphate <=> D-Fructose 1,6-bisphosphate. D-Fructose 1,6-bisphosphate + H2O <=> D-Fructose 6-phosphate + Orthophosphate (R00762, EC 3.1.3.11). Catalysed by fructose-1,6-bisphosphatase III: fbp (INE88_03399).
D-Fructose 6-phosphate <=> D-Fructose 1,6-bisphosphate. Diphosphate + D-Fructose 6-phosphate <=> Orthophosphate + D-Fructose 1,6-bisphosphate (R00764, EC 2.7.1.90). Catalysed by diphosphate-dependent phosphofructokinase: pfp_1 (INE88_00291); ATP-dependent phosphofructokinase / diphosphate-dependent phosphofructokinase: pfp_2.
2-Oxoadipate <=> Glutaryl-CoA. 2-Oxoadipate + CoA + NAD+ <=> Glutaryl-CoA + CO2 + NADH + H+ (R01933, EC 1.2.1.-). Catalysed by dihydrolipoyl dehydrogenase: pdhD, lpd; 2-oxoglutarate dehydrogenase E2 component (dihydrolipoamide succinyltransferase): pdhC.
Indole <=> L-Tryptophan. L-Serine + Indole <=> L-Tryptophan + H2O (R00674, EC 4.2.1.20). Catalysed by tryptophan synthase alpha chain: trpA; tryptophan synthase beta chain: trpB_2; tryptophan synthase beta chain: trpB_1.
meso-2,6-Diaminoheptanedioate <=> L-2-Amino-6-oxoheptanedioate. meso-2,6-Diaminoheptanedioate + NADP+ + H2O <=> L-2-Amino-6-oxoheptanedioate + Ammonia + NADPH + H+ (R02755, EC 1.4.1.16). Catalysed by diaminopimelate dehydrogenase: ddh (INE88_00914).
L-Arginine <=> Agmatine. L-Arginine <=> Agmatine + CO2 (R00566, EC 4.1.1.19). Catalysed by arginine decarboxylase: speA (INE88_01657).
Agmatine <=> N1-[(S)-3-amino-3-carboxypropyl]agmatine. N1-[(S)-3-amino-3-carboxypropyl]agmatine + NADP+ + H2O <=> Agmatine + L-Aspartate 4-semialdehyde + NADPH + H+ (R13291, EC 1.5.1.55). Catalysed by carboxyaminopropylagmatine dehydrogenase: INE88_03227.
N1-[(S)-3-amino-3-carboxypropyl]agmatine <=> N1-(3-Aminopropyl)agmatine. N1-[(S)-3-amino-3-carboxypropyl]agmatine <=> N1-(3-Aminopropyl)agmatine + CO2 (R13284, EC 4.1.1.127). Catalysed by carboxyaminopropylagmatine decarboxylase: nspC (INE88_03603).
Isocitrate <=> Oxalosuccinate. Isocitrate + NADP+ <=> Oxalosuccinate + NADPH + H+ (R01899, EC 1.1.1.42). Catalysed by isocitrate dehydrogenase: icd (INE88_00975).
Oxalosuccinate <=> 2-Oxoglutarate. Oxalosuccinate <=> 2-Oxoglutarate + CO2 (R00268, EC 1.1.1.42). Catalysed by isocitrate dehydrogenase: icd.
(S)-Malate <=> Fumarate. (S)-Malate <=> Fumarate + H2O (R01082, EC 4.2.1.2). Catalysed by fumarate hydratase, class I: fumB (INE88_02310).
D-Glucose 1-phosphate <=> alpha-D-Glucose 6-phosphate (R00959, EC 5.4.2.2). Catalysed by phosphoglucomutase: pgcA (INE88_03292).
alpha-D-Glucose 6-phosphate <=> beta-D-Glucose 6-phosphate (R02739, EC 5.3.1.9). Catalysed by glucose-6-phosphate isomerase: pgi (INE88_01092).
beta-D-Glucose 6-phosphate <=> D-Glucono-1,5-lactone 6-phosphate. beta-D-Glucose 6-phosphate + NADP+ <=> D-Glucono-1,5-lactone 6-phosphate + NADPH + H+ (R02736, EC 1.1.1.363, 1.1.1.49). Catalysed by glucose-6-phosphate 1-dehydrogenase: zwf (INE88_03405).
D-Glucono-1,5-lactone 6-phosphate <=> 6-Phospho-D-gluconate. D-Glucono-1,5-lactone 6-phosphate + H2O <=> 6-Phospho-D-gluconate (R02035, EC 3.1.1.31). Catalysed by 6-phosphogluconolactonase: INE88_03406.
6-Phospho-D-gluconate <=> D-Ribulose 5-phosphate. 6-Phospho-D-gluconate + NADP+ <=> D-Ribulose 5-phosphate + CO2 + NADPH + H+ (R01528, EC 1.1.1.44). Catalysed by 6-phosphogluconate dehydrogenase: gnd (INE88_03404).
6-Phospho-D-gluconate <=> D-Ribulose 5-phosphate. 6-Phospho-D-gluconate + NAD+ <=> D-Ribulose 5-phosphate + CO2 + NADH + H+ (R10221, EC 1.1.1.343). Catalysed by 6-phosphogluconate dehydrogenase: gnd.
beta-D-Glucose 6-phosphate <=> D-Glucono-1,5-lactone 6-phosphate. beta-D-Glucose 6-phosphate + NAD+ <=> D-Glucono-1,5-lactone 6-phosphate + NADH + H+ (R10907, EC 1.1.1.363). Catalysed by glucose-6-phosphate 1-dehydrogenase: zwf.
alpha-D-Glucose 6-phosphate <=> beta-D-Fructose 6-phosphate (R02740, EC 5.3.1.9). Catalysed by glucose-6-phosphate isomerase: pgi.
alpha-D-Glucose 6-phosphate <=> D-Fructose 6-phosphate (R13199, EC 5.3.1.9). Catalysed by glucose-6-phosphate isomerase: pgi.
D-Glucose 1-phosphate <=> D-Glucose 6-phosphate (R08639, EC 5.4.2.2). Catalysed by phosphoglucomutase: pgcA.
D-Glucose 6-phosphate <=> D-Glucose. ATP + D-Glucose <=> ADP + D-Glucose 6-phosphate (R00299, EC 2.7.1.2). Catalysed by glucokinase: INE88_00610, glcK_1 (INE88_01248), glcK_2 (INE88_01354).
D-Glucose 6-phosphate <=> D-Fructose 6-phosphate (R00771, EC 5.3.1.9). Catalysed by glucose-6-phosphate isomerase: pgi.
D-Glucose 6-phosphate <=> 1D-myo-Inositol 3-phosphate (R07324, EC 5.5.1.4). Catalysed by myo-inositol-1-phosphate synthase: INE88_00534.
1D-myo-Inositol 3-phosphate <=> myo-Inositol. 1D-myo-Inositol 3-phosphate + H2O <=> myo-Inositol + Orthophosphate (R01187, EC 3.1.3.25). Catalysed by myo-inositol-1(or 4)-monophosphatase: suhB (INE88_01977).
Starch <=> D-Glucose 1-phosphate. Starch + Orthophosphate <=> Amylose + D-Glucose 1-phosphate (R02111, EC 2.4.1.1). Catalysed by glycogen phosphorylase: glgP_1 (INE88_01039), glgP_2 (INE88_04092); 4-alpha-glucanotransferase: INE88_01142; pullulanase: pulA (INE88_00621).
Starch <=> Maltose + Dextrin. Starch <=> Dextrin + Maltose (R02112, EC 3.2.1.1, 3.2.1.133). Catalysed by alpha-amylase: susG (INE88_00646); cyclomaltodextrinase / maltogenic alpha-amylase / neopullulanase: INE88_02613; alpha-amylase: INE88_02890.
Maltodextrin <=> Maltose. Maltodextrin + H2O <=> Maltose (R11262, EC 3.2.1.1, 3.2.1.133). Catalysed by alpha-amylase: susG; cyclomaltodextrinase / maltogenic alpha-amylase / neopullulanase: INE88_02613; alpha-amylase: INE88_02890.
L-Homoserine <=> O-Succinyl-L-homoserine. Succinyl-CoA + L-Homoserine <=> CoA + O-Succinyl-L-homoserine (R01777, EC 2.3.1.46). Catalysed by homoserine O-succinyltransferase/O-acetyltransferase: metAA (INE88_02200).
Succinate <=> Fumarate. Quinone + Succinate <=> Hydroquinone + Fumarate (R02164, EC 1.3.5.1). Catalysed by succinate dehydrogenase flavoprotein subunit: frdA (INE88_01854); succinate dehydrogenase iron-sulfur subunit: frdB (INE88_01853); succinate dehydrogenase cytochrome b subunit: INE88_01855.
Aminofructose 6-phosphate <=> Iminoerythrose 4-phosphate. Aminofructose 6-phosphate + D-Ribose 5-phosphate <=> Iminoerythrose 4-phosphate + Sedoheptulose 7-phosphate (R06590, EC 2.2.1.1). Catalysed by transketolase: tkt.
AMP <=> ADP. ATP + AMP <=> 2 ADP (R00127, EC 2.7.4.3). Catalysed by adenylate kinase: adk (INE88_02767).
IMP <=> 1-(5'-Phosphoribosyl)-5-formamido-4-imidazolecarboxamide. IMP + H2O <=> 1-(5'-Phosphoribosyl)-5-formamido-4-imidazolecarboxamide (R01127, EC 3.5.4.10). Catalysed by phosphoribosylaminoimidazolecarboxamide formyltransferase / IMP cyclohydrolase: purH (INE88_02189), INE88_02550.
IMP <=> Xanthosine 5'-phosphate. IMP + NAD+ + H2O <=> Xanthosine 5'-phosphate + NADH + H+ (R01130, EC 1.1.1.205). Catalysed by IMP dehydrogenase: guaB (INE88_01285).
Xanthosine 5'-phosphate <=> Xanthine. Xanthosine 5'-phosphate + Diphosphate <=> Xanthine + 5-Phospho-alpha-D-ribose 1-diphosphate (R02142, EC 2.4.2.22, 2.4.2.8). Catalysed by hypoxanthine phosphoribosyltransferase: hpt (INE88_02768); xanthine phosphoribosyltransferase: INE88_03701.
Xanthosine 5'-phosphate <=> Xanthosine. Xanthosine 5'-phosphate + H2O <=> Xanthosine + Orthophosphate (R02719, EC 3.1.3.5). Catalysed by 5'-nucleotidase: yfkN_1 (INE88_01351); 5'/3'-nucleotidase: surE (INE88_02543).
Xanthosine <=> Xanthine. Xanthosine + Orthophosphate <=> Xanthine + alpha-D-Ribose 1-phosphate (R02297, EC 2.4.2.1). Catalysed by purine-nucleoside phosphorylase: punA (INE88_00756).
L-Asparagine <=> L-Aspartate. ATP + L-Aspartate + Ammonia <=> AMP + Diphosphate + L-Asparagine (R00483, EC 6.3.1.1). Catalysed by aspartate--ammonia ligase: asnA (INE88_01129).
L-Asparagine <=> L-Aspartate. L-Asparagine + H2O <=> L-Aspartate + Ammonia (R00485, EC 3.5.1.1). Catalysed by L-asparaginase: ansB (INE88_00210), ansA_1 (INE88_02212), ansA_2 (INE88_04116).
Sulfate <=> Adenylyl sulfate. ATP + Sulfate <=> Diphosphate + Adenylyl sulfate (R00529, EC 2.7.7.4). Catalysed by sulfate adenylyltransferase subunit 1: cysNC (INE88_00252); sulfate adenylyltransferase subunit 2: cysD (INE88_00253).
L-Asparagine <=> L-Aspartate. ATP + L-Aspartate + L-Glutamine + H2O <=> AMP + Diphosphate + L-Asparagine + L-Glutamate (R00578, EC 6.3.5.4). Catalysed by asparagine synthase (glutamine-hydrolysing): INE88_00278, asnB (INE88_04082), INE88_04130.
N-Acetylornithine <=> L-Ornithine. N-Acetylornithine + H2O <=> Acetate + L-Ornithine (R00669, EC 3.5.1.16). Catalysed by acetylornithine deacetylase: dapE (INE88_01592).
5-Phosphoribosylamine <=> 5-Phospho-alpha-D-ribose 1-diphosphate. 5-Phosphoribosylamine + Diphosphate + L-Glutamate <=> L-Glutamine + 5-Phospho-alpha-D-ribose 1-diphosphate + H2O (R01072, EC 2.4.2.14). Catalysed by amidophosphoribosyltransferase: purF_1 (INE88_03132), purF_2 (INE88_04078).
L-Leucine <=> 4-Methyl-2-oxopentanoate. L-Leucine + 2-Oxoglutarate <=> 4-Methyl-2-oxopentanoate + L-Glutamate (R01090, EC 2.6.1.42). Catalysed by branched-chain amino acid aminotransferase: ilvE.
alpha-D-Glucose <=> beta-D-Glucose (R01602, EC 5.1.3.3). Catalysed by aldose 1-epimerase: mro_1 (INE88_01085), mro_2 (INE88_03185), mro_3 (INE88_03196).
beta-D-Glucose <=> beta-D-Glucose 6-phosphate. ATP + beta-D-Glucose <=> ADP + beta-D-Glucose 6-phosphate (R01600, EC 2.7.1.2). Catalysed by glucokinase: INE88_00610, glcK_1, glcK_2.
alpha-D-Glucose <=> alpha-D-Glucose 6-phosphate. ATP + alpha-D-Glucose <=> ADP + alpha-D-Glucose 6-phosphate (R01786, EC 2.7.1.2). Catalysed by glucokinase: INE88_00610, glcK_1, glcK_2.
N-Acetylornithine <=> N-Acetyl-L-glutamate 5-semialdehyde. N-Acetylornithine + 2-Oxoglutarate <=> N-Acetyl-L-glutamate 5-semialdehyde + L-Glutamate (R02283, EC 2.6.1.11). Catalysed by acetylornithine/N-succinyldiaminopimelate aminotransferase: lysJ (INE88_01395).
Prunasin <=> Mandelonitrile. Prunasin + H2O <=> Mandelonitrile + D-Glucose (R02558, EC 3.2.1.21). Catalysed by beta-glucosidase: INE88_00662, xyl3A_1, xyl3A_2, INE88_01448, INE88_01465, INE88_01576, xyl3A_3, INE88_03316, INE88_03317, xyl3A_4.
Prunasin <=> Amygdalin. Prunasin + D-Glucose <=> Amygdalin + H2O (R02985, EC 3.2.1.21). Catalysed by beta-glucosidase: INE88_00662, xyl3A_1, xyl3A_2, INE88_01448, INE88_01465, INE88_01576, xyl3A_3, INE88_03316, INE88_03317, xyl3A_4.
5-Phosphoribosylamine <=> 5'-Phosphoribosylglycinamide. ATP + 5-Phosphoribosylamine + Glycine <=> ADP + Orthophosphate + 5'-Phosphoribosylglycinamide (R04144, EC 6.3.4.13). Catalysed by phosphoribosylamine---glycine ligase: purD (INE88_01829).
5'-Phosphoribosylglycinamide <=> 5'-Phosphoribosyl-N-formylglycinamide. 10-Formyltetrahydrofolate + 5'-Phosphoribosylglycinamide <=> Tetrahydrofolate + 5'-Phosphoribosyl-N-formylglycinamide (R04325, EC 2.1.2.2). Catalysed by phosphoribosylglycinamide formyltransferase 1: purN (INE88_01683).
5'-Phosphoribosyl-N-formylglycinamide <=> 2-(Formamido)-N1-(5'-phosphoribosyl)acetamidine. ATP + 5'-Phosphoribosyl-N-formylglycinamide + L-Glutamine + H2O <=> ADP + Orthophosphate + 2-(Formamido)-N1-(5'-phosphoribosyl)acetamidine + L-Glutamate (R04463, EC 6.3.5.3). Catalysed by phosphoribosylformylglycinamidine synthase: purL (INE88_00685).
2-(Formamido)-N1-(5'-phosphoribosyl)acetamidine <=> Aminoimidazole ribotide. ATP + 2-(Formamido)-N1-(5'-phosphoribosyl)acetamidine <=> ADP + Orthophosphate + Aminoimidazole ribotide (R04208, EC 6.3.3.1). Catalysed by phosphoribosylformylglycinamidine cyclo-ligase: purM (INE88_02755).
5-Carboxyamino-1-(5-phospho-D-ribosyl)imidazole <=> 1-(5-Phospho-D-ribosyl)-5-amino-4-imidazolecarboxylate (R07405, EC 5.4.99.18). Catalysed by 5-(carboxyamino)imidazole ribonucleotide mutase: purE (INE88_01984).
1-(5-Phospho-D-ribosyl)-5-amino-4-imidazolecarboxylate <=> 1-(5'-Phosphoribosyl)-5-amino-4-(N-succinocarboxamide)-imidazole. ATP + 1-(5-Phospho-D-ribosyl)-5-amino-4-imidazolecarboxylate + L-Aspartate <=> ADP + Orthophosphate + 1-(5'-Phosphoribosyl)-5-amino-4-(N-succinocarboxamide)-imidazole (R04591, EC 6.3.2.6). Catalysed by phosphoribosylaminoimidazole-succinocarboxamide synthase: purC (INE88_02761).
1-(5'-Phosphoribosyl)-5-amino-4-(N-succinocarboxamide)-imidazole <=> 1-(5'-Phosphoribosyl)-5-amino-4-imidazolecarboxamide. 1-(5'-Phosphoribosyl)-5-amino-4-(N-succinocarboxamide)-imidazole <=> Fumarate + 1-(5'-Phosphoribosyl)-5-amino-4-imidazolecarboxamide (R04559, EC 4.3.2.2). Catalysed by adenylosuccinate lyase: purB (INE88_01272).
1-(5'-Phosphoribosyl)-5-amino-4-imidazolecarboxamide <=> 1-(5'-Phosphoribosyl)-5-formamido-4-imidazolecarboxamide. 10-Formyltetrahydrofolate + 1-(5'-Phosphoribosyl)-5-amino-4-imidazolecarboxamide <=> Tetrahydrofolate + 1-(5'-Phosphoribosyl)-5-formamido-4-imidazolecarboxamide (R04560, EC 2.1.2.3). Catalysed by phosphoribosylaminoimidazolecarboxamide formyltransferase / IMP cyclohydrolase: purH, INE88_02550.
5'-Phosphoribosylglycinamide <=> 5'-Phosphoribosyl-N-formylglycinamide. Formate + ATP + 5'-Phosphoribosylglycinamide <=> ADP + Orthophosphate + 5'-Phosphoribosyl-N-formylglycinamide (R06974, EC 6.3.1.21). Catalysed by phosphoribosylglycinamide formyltransferase 2: purT (INE88_03969).
2-Octaprenyl-6-methoxy-1,4-benzoquinone <=> 2-Octaprenyl-3-methyl-6-methoxy-1,4-benzoquinone. 2-Octaprenyl-6-methoxy-1,4-benzoquinone + S-Adenosyl-L-methionine <=> 2-Octaprenyl-3-methyl-6-methoxy-1,4-benzoquinone + S-Adenosyl-L-homocysteine (R04990). Catalysed by demethylmenaquinone methyltransferase / 2-methoxy-6-polyprenyl-1,4-benzoquinol methylase: menG.
dTDP-6-deoxy-beta-L-talose <=> dTDP-L-rhamnose (R10279, EC 5.1.3.25). Catalysed by dTDP-L-rhamnose 4-epimerase: wbiB (INE88_03953).
D-Fructose <=> D-Fructose 6-phosphate. ATP + D-Fructose <=> ADP + D-Fructose 6-phosphate (R00760, EC 2.7.1.4). Catalysed by fructokinase: scrK (INE88_01722).
(S)-3-Methyl-2-oxopentanoic acid + Enzyme N6-(lipoyl)lysine <=> [Dihydrolipoyllysine-residue (2-methylpropanoyl)transferase] S-(2-methylbutanoyl)dihydrolipoyllysine + CO2 (R04225, EC 1.2.4.4). Catalysed by 2-oxoisovalerate dehydrogenase E1 component: INE88_02208.
Enzyme N6-(dihydrolipoyl)lysine + NAD+ <=> Enzyme N6-(lipoyl)lysine + NADH + H+ (R07618, EC 1.8.1.4). Catalysed by dihydrolipoyl dehydrogenase: pdhD, lpd.

Other genes on the map
ppdK (INE88_03528): Pyruvate, phosphate dikinase [K01006; EC 2.7.9.1]
INE88_03828: N-carbamoyl-D-amino acid hydrolase [K12251; EC 3.5.1.53]

Modules complete in this genome
Lysine biosynthesis, DAP aminotransferase pathway, aspartate => lysine (M00527)
Valine/isoleucine biosynthesis, pyruvate => valine / 2-oxobutanoate => isoleucine (M00019)
Cysteine biosynthesis, serine => cysteine (M00021)
Tryptophan biosynthesis, chorismate => tryptophan (M00023)
Histidine biosynthesis, PRPP => histidine (M00026)
Pantothenate biosynthesis, valine/L-aspartate => pantothenate (M00119)
Leucine biosynthesis, 2-oxoisovalerate => 2-oxoisocaproate (M00432)
dTDP-L-Rha biosynthesis, Glc-1P => dTDP-L-Rha (M00793)

Related pathways
Glycolysis / Gluconeogenesis; Citrate cycle (TCA cycle); Pentose phosphate pathway; Ascorbate and aldarate metabolism; Ubiquinone and other terpenoid-quinone biosynthesis; Arginine biosynthesis; Purine metabolism; Alanine, aspartate and glutamate metabolism; Glycine, serine and threonine metabolism; Monobactam biosynthesis; Cysteine and methionine metabolism; Valine, leucine and isoleucine degradation; Valine, leucine and isoleucine biosynthesis; Lysine biosynthesis; Carbapenem biosynthesis; Histidine metabolism; Tryptophan metabolism; Phenylalanine, tyrosine and tryptophan biosynthesis; Novobiocin biosynthesis; Phosphonate and phosphinate metabolism; Cyanoamino acid metabolism; Starch and sucrose metabolism; Streptomycin biosynthesis; Polyketide sugar unit biosynthesis; Acarbose and validamycin biosynthesis; Glycerophospholipid metabolism; Glyoxylate and dicarboxylate metabolism; Butanoate metabolism; Riboflavin metabolism; Pantothenate and CoA biosynthesis; Porphyrin metabolism; Terpenoid backbone biosynthesis; Biosynthesis of various antibiotics; Biosynthesis of various plant secondary metabolites
